AGORA2 Escherichia coli NCCP15658: Sulfur metabolism
Organism: Escherichia coli NCCP15658
12 reactions and 21 genes.

1. S-Alkyl-L-cysteine S-oxide alkyl-sulfenate-lyase (ACOASL)
   S-Alkyl-L-cysteine S-oxide <-> 2-aminoacrylic acid + Alkyl sulfenate  (cytosol)
   Genes: WAI_RS0119090 or WP_001302355.1

2. thiol-containing-reductant:hydroperoxide oxidoreductase (H2O2OR)
   2 Aryl thiol + Hydroperoxide <-> Water + alcohol + Oxidized thiol-containing reductant (R-S-S-R)  (cytosol)
   Genes: WP_001068682.1 or WP_000152320.1

3. S-Methyl-3-phospho-1-thio-D-glycerate phosphohydrolase (MPTGPH)
   Water + S-Methyl-3-phospho-1-thio-D-glycerate <-> proton + S-Methyl-1-thio-D-glycerate + hydrogenphosphate  (cytosol)
   Genes: WAI_RS0120815 or WP_000032691.1

4. Sulfoacetaldehyde acetyltransferase (SACALDACT), EC 2.3.3.15
   hydrogenphosphate + Sulfoacetaldehyde -> Acetyl phosphate + proton + Sulfite  (cytosol)
   Genes: WP_001285914.1 or WAI_RS0101920

5. sulfite reductase (NADPH2) (SULRi), EC 1.8.1.2
   5 proton + 3 Nicotinamide adenine dinucleotide phosphate - reduced + Sulfite -> 3 Water + Hydrogen sulfide + 3 Nicotinamide adenine dinucleotide phosphate  (cytosol)
   Genes: 1169862.3.3584_14.peg or 1169862.3.3585_15.peg

6. Thiosulfate thiol sulfurtransferase (TSULST)
   2 Reduced glutathione + thiosulfate(2-) <-> Oxidized glutathione + Hydrogen sulfide + Sulfite  (cytosol)
   Genes: WP_000144581.1

7. Thiosulfate Sulfurtransferase (THSFST), EC 2.8.1.1
   hydrogen cyanide + thiosulfate(2-) <-> proton + Sulfite + thiocyanate  (cytosol)
   Genes: WAI_RS0121020

8. Sulfate adenyltransferase (SADT2), EC 2.7.7.4
   ATP + GTP + Water + sulfate -> 5-adenylyl sulfate(2-) + GDP + hydrogenphosphate + Diphosphate  (cytosol)
   Genes: WAI_RS0117660 and (WAI_RS0117665 or WP_000372111.1)

9. Taurine dioxygenase (TAUDO), EC 1.14.11.17
   2-Oxoglutarate + O2 + Taurine -> Aminoacetaldehyde + Carbon dioxide + proton + Sulfite + Succinate  (cytosol)
   Genes: WAI_RS0102100

10. FMN-dependent monooxygenase taurine (TFMO2)
   Reduced FMN + O2 + Taurine -> Aminoacetaldehyde + FMN + Water + proton + Sulfite  (cytosol)
   Genes: WAI_RS0105180 or WP_000055981.1

11. AMP,sulfite:thioredoxin-disulfide oxidoreductase(adenosine-5-phosphosulfate-forming) (PAAMOR), EC 1.8.4.10
   Water + Phosphoadenosine phosphosulfate + Reduced thioredoxin -> AMP + 2 proton + hydrogenphosphate + Sulfite + Oxidized thioredoxin  (cytosol)
   Genes: unknown gene and WAI_RS0117720

12. Thioredoxin reductase (EC 1.8.1.9) (TRDRr)
   proton + Nicotinamide adenine dinucleotide phosphate - reduced + Oxidized thioredoxin <-> Nicotinamide adenine dinucleotide phosphate + Reduced thioredoxin  (cytosol)
   Genes: WP_000537418.1 or WAI_RS0104950

Genes: WAI_RS0119090, WP_001302355.1, WP_001068682.1, WP_000152320.1, WAI_RS0120815, WP_000032691.1, WAI_RS0117720, WP_001285914.1, WAI_RS0101920, WAI_RS0117660, WAI_RS0117665, WP_000372111.1, 1169862.3.3584_14.peg, 1169862.3.3585_15.peg, WAI_RS0102100, WAI_RS0105180, WP_000055981.1, WAI_RS0121020, WP_000537418.1, WAI_RS0104950, WP_000144581.1